# Streptomycin biosynthesis - Calothrix sp. 336/3
KEGG pathway calh00521
Organism: Calothrix sp. 336/3 (Prokaryotes > Bacteria > Cyanobacteriota > Calothrix)
The steps and any description are KEGG's general ones. This genome's genes are matched to them by orthology.
Class: Metabolism > Biosynthesis of other secondary metabolites

dTDP-L-Rha biosynthesis, Glc-1P => dTDP-L-Rha (module M00793, complete in this genome):
1. D-Glucose 1-phosphate => dTDP-glucose. dTTP + D-Glucose 1-phosphate <=> Diphosphate + dTDP-glucose (R02328, EC 2.7.7.24). Catalysed by glucose-1-phosphate thymidylyltransferase: IJ00_14205.
2. dTDP-glucose => dTDP-4-oxo-6-deoxy-D-glucose. dTDP-glucose <=> dTDP-4-oxo-6-deoxy-D-glucose + H2O (R06513, EC 4.2.1.46). Catalysed by dTDP-glucose 4,6-dehydratase: IJ00_04565.
3. dTDP-4-oxo-6-deoxy-D-glucose <=> dTDP-4-dehydro-beta-L-rhamnose (R06514, EC 5.1.3.13). Catalysed by dTDP-4-dehydrorhamnose 3,5-epimerase: IJ00_14195, IJ00_20105.
4. dTDP-4-dehydro-beta-L-rhamnose => dTDP-L-rhamnose. dTDP-L-rhamnose + NADP+ <=> dTDP-4-dehydro-beta-L-rhamnose + NADPH + H+ (R02777, EC 1.1.1.133). Catalysed by dTDP-4-dehydrorhamnose reductase: IJ00_06780, IJ00_14200.

Further reactions:
- D-Glucose 1-phosphate <=> D-Glucose 6-phosphate (R08639, EC 5.4.2.2). Catalysed by phosphoglucomutase: IJ00_23505.
- 1D-myo-Inositol 3-phosphate => myo-Inositol. 1D-myo-Inositol 3-phosphate + H2O <=> myo-Inositol + Orthophosphate (R01187, EC 3.1.3.25). Catalysed by myo-inositol-1(or 4)-monophosphatase: IJ00_01295, IJ00_14030.
- D-Glucose => D-Glucose 6-phosphate. ATP + D-Glucose <=> ADP + D-Glucose 6-phosphate (R00299, EC 2.7.1.2). Catalysed by glucokinase: IJ00_14890; glucokinase: IJ00_06735, IJ00_11120.

Modules complete in this genome:
- dTDP-L-Rha biosynthesis, Glc-1P => dTDP-L-Rha (M00793)
